L_lactis_NZ9000 (DriesClose/Validation-PaRMMoSaHN): Fe(II) oxidation
Organism: an organism or community that the file does not name
13 reactions and 4 genes.

reaction | equation | compartment | EC | gene rule | PMID
quinone reductase | H+ + NADH + Menaquinone 7 → NAD + mql7 | cytosol | 7.1.1.2, 1.6.5.3 | KDHFCO_00385 or KDHFCO_01890 | -
NADH:ubiquinone oxidoreductase | H+ + NADH + Q → NAD + QH2 | cytosol | 7.1.1.2, 1.6.5.3 | KDHFCO_01890 or KDHFCO_09010 or KDHFCO_09015 | -
NADH dehydrogenase (ubiquinone-8 & 3 protons) (periplasm) | 5 H+ [cytosol] + NADH [cytosol] + Ubiquinone-8 [cytosol] ⇌ NAD [cytosol] + 4 H+ [extracellular space] + Ubiquinol-8 [cytosol] | several | 7.1.1.2, 1.6.5.3 | KDHFCO_01890 | -
dihydronicotinamide adenine dinucleotide-coenzyme Q reductase | H+ + NADH + Ubiquinone-8 → NAD + Ubiquinol-8 | cytosol | 7.1.1.2, 1.6.5.3 | KDHFCO_01890 | -
Complex I dehydrogenase | H+ + NADH + Ubiquinone-6 → NAD + Ubiquinol-6 | cytosol | 7.1.1.2, 1.6.5.3 | KDHFCO_01890 | -
NADH dehydrogenase (menaquinone-7 & 4 protons) | 5 H+ [cytosol] + NADH [cytosol] + Menaquinone 7 [cytosol] → NAD [cytosol] + 4 H+ [extracellular space] + mql7 [cytosol] | several | 7.1.1.2, 1.6.5.3 | KDHFCO_01890 | -
NADH dehydrogenase (methylmenaquinone-7 & 4 protons) | 5 H+ [cytosol] + NADH [cytosol] + methylmenaquinone 7 [cytosol] ⇌ NAD [cytosol] + 4 H+ [extracellular space] + methymenaquinol 7 [cytosol] | several | 7.1.1.2, 1.6.5.3 | KDHFCO_01890 | -
NADH dehydrogenase (menaquinone-8 & 0 protons) | H+ + NADH + Menaquinone 8 → NAD + Menaquinol 8 | cytosol | 7.1.1.2, 1.6.5.3 | KDHFCO_01890 | -
NADH dehydrogenase (menaquinone-8 & 3 protons) (periplasm) | NAD [cytosol] + 3 H+ [extracellular space] + Menaquinol 8 [cytosol] → 4 H+ [cytosol] + NADH [cytosol] + Menaquinone 8 [cytosol] | several | 7.1.1.2, 1.6.5.3 | KDHFCO_01890 | -
NADH dehydrogenase (menaquinone-8 & 2 protons) | 3 H+ [cytosol] + NADH [cytosol] + Menaquinone 8 [cytosol] → NAD [cytosol] + 2 H+ [extracellular space] + Menaquinol 8 [cytosol] | several | 7.1.1.2, 1.6.5.3 | KDHFCO_01890 | -
NADH dehydrogenase (demethylmenaquinone-8 & 3 protons) (periplasm) | NAD [cytosol] + 3 H+ [extracellular space] + 2-Demethylmenaquinol 8 [cytosol] → 4 H+ [cytosol] + NADH [cytosol] + 2-Demethylmenaquinone 8 [cytosol] | several | 7.1.1.2, 1.6.5.3 | KDHFCO_01890 | -
quinone reductase | H+ + NADH + 2-Demethylmenaquinone 8 → NAD + 2-Demethylmenaquinol 8 | cytosol | 7.1.1.2, 1.6.5.3 | KDHFCO_00385 or KDHFCO_01890 | -
NADH dehydrogenase (demethylmenaquinone-8 & 2.8 protons) | 3.8 H+ [cytosol] + NADH [cytosol] + 2-Demethylmenaquinone 8 [cytosol] → NAD [cytosol] + 2.8 H+ [extracellular space] + 2-Demethylmenaquinol 8 [cytosol] | several | 7.1.1.2, 1.6.5.3 | KDHFCO_01890 | -